Path2Models BMID000000141154: Reactions with no subsystem (part 4 of 4)
Organism: Haemophilus parainfluenzae (strain T3T1)
509 reactions and 270 genes.

385. MNXR37953_i, EC 2.4.-.-
   2 H(+) + ADP-L-glycero-beta-D-manno-heptose + Kdo2-lipid A(6-) <=> ADP + heptosyl-Kdo2-lipid A  (intracellular)
   Genes: MetaCyc_GH07_382_MONOMER

386. RXN-13805
   hexadecanedioyl-CoA: C37H60N7O19P3S + sn-glycerol 3-phosphate(2-) <=> CoA + 1-C16:0-DCA-2-LPA: C19H35O9P  (intracellular)
   Genes: MetaCyc_GH07_943_MONOMER

387. MNXR63856_i
   sn-glycerol 1-phosphate(2-) + a diacylglycerol prolipoprotein <=> a prolipoprotein + sn-glycerol 3-phosphate(2-)  (intracellular)
   Genes: MetaCyc_GH07_103_MONOMER

388. MNXR61799_i, EC 3.4.23.36
   a prolipoprotein + H2O <=> a cleaved lipoprotein signal peptide + lipoprotein  (intracellular)
   Genes: MetaCyc_GH07_97_MONOMER or MetaCyc_GH07_313_MONOMER

389. MNXR55516_i, EC 1.1.5.3, 1.1.99.5
   Ubiquinone-8 + sn-glycerol 3-phosphate(2-) <=> ubiquinol-8 + glycerone phosphate  (intracellular)
   Genes: MetaCyc_GH07_779_MONOMER or MetaCyc_GH07_780_MONOMER or MetaCyc_GH07_781_MONOMER

390. Glycerophosphodiester glycerophosphohydrolase, EC 3.1.4.46
   H2O + glycerol 1-phosphodiester <=> H(+) + sn-glycerol 3-phosphate(2-) + a primary alcohol  (intracellular)
   Genes: MetaCyc_GH07_776_MONOMER

391. phosphate-monoester phosphohydrolase, EC 3.1.3.1, 3.1.3.2
   a primary alcohol + phosphate <=> phosphate monoester (0) + H2O  (intracellular)
   Genes: MetaCyc_GH07_756_MONOMER

392. MNXR63891_i, EC 4.1.2.5
   2-amino-3-hydroxybutanoic acid <=> glycine + acetaldehyde  (intracellular)
   Genes: MetaCyc_GH07_160_MONOMER

393. fluoroacetaldehyde:L-threonine aldehydetransferase, EC 2.2.1.8
   4-fluoro-L-threonine zwitterion + acetaldehyde <=> L-threonine zwitterion + fluoroacetaldehyde  (intracellular)

394. MNXR62049_i, EC 1.9.6.1
   nitrite + ferricytochrome <=> nitrate + ferrocytochrome  (intracellular)
   Genes: MetaCyc_GH07_1012_MONOMER or MetaCyc_GH07_1016_MONOMER

395. MNXR22505_i, EC 4.3.2.1
   L-canavanine + fumarate(2-) <=> canavaninosuccinate  (intracellular)
   Genes: MetaCyc_GH07_201_MONOMER

396. Formyl-L-methionyl peptide amidohydrolase, EC 3.5.1.88
   H2O + formyl-L-methionyl peptide <=> H(+) + formate + methionyl peptide  (intracellular)
   Genes: MetaCyc_GH07_682_MONOMER

397. glycinamide ribonucleotide transformylase, EC 2.1.2.-
   H(+) + N(2)-formyl-N(1)-(5-phospho-D-ribosyl)glycinamide(2-) + ADP + phosphate <=> ATP + formate + N(1)-(5-phospho-D-ribosyl)glycinamide(1-)  (intracellular)
   Genes: MetaCyc_GH07_618_MONOMER

398. MNXR22800_i
   2 a biotinylated [BCCP monomer] <=> a biotinylated [BCCP dimer]  (intracellular)

399. R09093
   (6R)-5,10-methylenetetrahydrofolate + H2O <=> formaldehyde + (6S)-5,6,7,8-tetrahydrofolate  (intracellular)

400. MNXR62026_i, EC 2.1.2.9
   (6S)-5,6,7,8-tetrahydrofolate + N-formylmethionyl-tRNA(fMet) <=> 10-formyltetrahydrofolate(2-) + L-methionyl-tRNA(fMet)  (intracellular)
   Genes: MetaCyc_GH07_683_MONOMER

401. 3-isopropylmalate dehydratase, EC 4.2.1.33
   (2S)-2-isopropylmalate(2-) <=> (2R,3S)-3-isopropylmalate(2-)  (intracellular)
   Genes: PARA_09740 or PARA_09730

402. D-glycero-beta-D-manno-heptose-7-phosphate aldose-ketose-isomerase, EC 5.3.1.28
   sedoheptulose 7-phosphate(2-) <=> D-glycero-D-manno-heptose 7-phosphate  (intracellular)
   Genes: MetaCyc_GH07_1256_MONOMER

403. MNXR58824_i, EC 2.7.1.167
   H(+) + D-glycero-beta-D-manno-heptose 1,7-bisphosphate + ADP <=> D-glycero-D-manno-heptose 7-phosphate + ATP  (intracellular)
   Genes: MetaCyc_GH07_1933_MONOMER

404. MNXR20792_i
   (S)-4,5-dihydroxypentane-2,3-dione <=> (2S,4S)-2-methyl-2,4-dihydroxydihydrofuran-3-one  (intracellular)

405. MNXR20794_i
   H2O + (2S,4S)-2-methyl-2,4-dihydroxydihydrofuran-3-one <=> (2S,4S)-2-methyl-2,3,3,4-tetrahydroxytetrahydrofuran  (intracellular)

406. MNXR24194_i, EC 5.99.1.-
   a DNA segment <=> a DNA segment in reverse orientation  (intracellular)
   Genes: MetaCyc_GH07_1188_MONOMER

407. MNXR62124_i
   (S)-4,5-dihydroxypentane-2,3-dione <=> (2R,4S)-2-methyl-2,4-dihydroxydihydrofuran-3-one  (intracellular)

408. MNXR62125_i
   H2O + (2R,4S)-2-methyl-2,4-dihydroxydihydrofuran-3-one <=> (2R,4S)-2-methyltetrahydrofuran-2,3,3,4-tetrol  (intracellular)

409. MNXR2316_i, EC 6.3.3.2
   (6R)-5,10-methenyltetrahydrofolate + ADP + phosphate <=> (6S)-5-formyltetrahydrofolate(2-) + ATP  (intracellular)
   Genes: MetaCyc_GH07_148_MONOMER

410. MNXR20373_i, EC 2.7.1.6
   H(+) + alpha-D-galactose 1-phosphate(2-) + ADP <=> ATP + alpha-D-galactose  (intracellular)
   Genes: MetaCyc_GH07_1152_MONOMER

411. MNXR8754_i, EC 5.1.3.3, 5.1.3.-
   beta-D-galactose <=> alpha-D-galactose  (intracellular)
   Genes: MetaCyc_GH07_1153_MONOMER

412. MNXR24216_i, EC 3.2.2.20
   3-methyladenine + a DNA containing a purinic site <=> a DNA with alkylated adenine + H2O  (intracellular)
   Genes: MetaCyc_GH07_499_MONOMER

413. MNXR9194_i, EC 5.4.99.29
   a 23S rRNA pseudouridine746 <=> a 23S rRNA uridine746  (intracellular)
   Genes: MetaCyc_GH07_150_MONOMER or MetaCyc_GH07_488_MONOMER

414. MNXR21744_i, EC 5.4.99.23
   a 23S rRNA pseudouridine1911/1915/1917 <=> a 23S rRNA uridine1911/1915/1917  (intracellular)
   Genes: MetaCyc_GH07_150_MONOMER or MetaCyc_GH07_488_MONOMER

415. MNXR9197_i, EC 5.4.99.20
   a 23S rRNA pseudouridine2457 <=> a 23S rRNA uridine2457  (intracellular)
   Genes: MetaCyc_GH07_150_MONOMER or MetaCyc_GH07_488_MONOMER

416. MNXR21745_i, EC 5.4.99.24
   a 23S rRNA pseudouridine955/2504/2580 <=> a 23S rRNA uridine955/2504/2580  (intracellular)
   Genes: MetaCyc_GH07_150_MONOMER or MetaCyc_GH07_488_MONOMER

417. MNXR9198_i, EC 5.4.99.21
   a 23S rRNA pseudouridine2604 <=> a uridine2604 in 23S rRNA  (intracellular)
   Genes: MetaCyc_GH07_150_MONOMER or MetaCyc_GH07_488_MONOMER

418. MNXR9199_i, EC 5.4.99.22
   a pseudouridine2605 in 23S rRNA <=> a 23S rRNA uridine2605  (intracellular)
   Genes: MetaCyc_GH07_150_MONOMER or MetaCyc_GH07_488_MONOMER

419. MNXR38070_i, EC 3.1.6.2
   H2O + 3-β-hydroxyandrost-5-en-17-one 3-sulfate <=> 3 H(+) + dehydroepiandrosterone + sulfate  (intracellular)
   Genes: MetaCyc_GH07_395_MONOMER

420. aryl-sulfate sulfohydrolase, EC 3.1.6.1
   H(+) + phenol + sulfate <=> aryl sulfate + H2O  (intracellular)
   Genes: MetaCyc_GH07_395_MONOMER

421. MNXR37313_i
   beta-D-glucose 1-phosphate(2-) <=> alpha-D-glucose 1-phosphate(2-)  (intracellular)

422. MNXR63885_i, EC 2.4.1.1
   phosphate + alpha-D-glucose <=> alpha-D-glucose 1-phosphate(2-) + alpha-D-glucose  (intracellular)
   Genes: MetaCyc_GH07_1593_MONOMER

423. MNXR61972_i, EC 2.4.1.21
   ADP + alpha-D-glucose <=> ADP-D-glucose + alpha-D-glucose  (intracellular)
   Genes: MetaCyc_GH07_1592_MONOMER

424. MNXR22483_i, EC 2.4.1.25
   a long-linear glucan + alpha-D-glucose <=> a short glucan  (intracellular)
   Genes: MetaCyc_GH07_1588_MONOMER

425. MNXR62566_i, EC 2.4.1.25
   linear maltodextrin + alpha-D-glucose <=> linear maltodextrin + beta-maltose  (intracellular)
   Genes: MetaCyc_GH07_1588_MONOMER

426. 1,4-alpha-D-Glucan:orthophosphate alpha-D-glucosyltransferase, EC 2.4.1.1
   linear maltodextrin + phosphate <=> linear maltodextrin + alpha-D-glucose 1-phosphate(2-)  (intracellular)
   Genes: MetaCyc_GH07_1593_MONOMER

427. MNXR37560_i, EC 2.4.1.1
   a linear malto-oligosaccharide + phosphate <=> a linear malto-oligosaccharide + alpha-D-glucose 1-phosphate(2-)  (intracellular)
   Genes: MetaCyc_GH07_1593_MONOMER

428. MNXR39737_i, EC 2.4.1.1
   alpha-maltotriose + alpha-D-glucose 1-phosphate(2-) <=> alpha-maltotetraose + phosphate  (intracellular)
   Genes: MetaCyc_GH07_1593_MONOMER

429. MNXR37145_i, EC 2.4.1.1
   alpha-maltotetraose + alpha-D-glucose 1-phosphate(2-) <=> glycogen + phosphate  (intracellular)
   Genes: MetaCyc_GH07_1593_MONOMER

430. MNXR61973_i, EC 2.4.1.1
   limit dextrin + alpha-D-glucose 1-phosphate(2-) <=> glycogen + phosphate  (intracellular)
   Genes: MetaCyc_GH07_1593_MONOMER

431. MNXR61970_i, EC 2.4.1.18
   alpha-D-glucose <=> glycogen  (intracellular)
   Genes: MetaCyc_GH07_1589_MONOMER

432. MNXR39730_i, EC 2.4.1.25
   beta-D-glucose + alpha-maltotetraose <=> alpha-maltotriose + beta-maltose  (intracellular)
   Genes: MetaCyc_GH07_1588_MONOMER

433. MNXR39733_i
   beta-D-glucose + alpha-maltoheptaose <=> alpha-maltohexaose + beta-maltose  (intracellular)
   Genes: MetaCyc_GH07_1588_MONOMER

434. MNXR39720_i, EC 3.2.1.20
   H2O + alpha-maltotriose <=> beta-maltose + alpha-D-glucose  (intracellular)

435. MNXR62592_i, EC 2.4.1.25
   alpha-maltotriose + glucan <=> D-glucopyranose + glucan  (intracellular)
   Genes: MetaCyc_GH07_1588_MONOMER

436. MNXR63884_i, EC 3.2.1.33
   H2O + limit dextrin <=> alpha-maltotetraose + a debranched limit dextrin  (intracellular)
   Genes: MetaCyc_GH07_1590_MONOMER

437. MNXR19762_i, EC 3.2.1.33
   beta-D-glucose + a debranched limit dextrin <=> a limit dextrin with short branches + H2O  (intracellular)

438. MNXR63669_i, EC 2.4.1.25
   limit dextrin <=> a limit dextrin with short branches  (intracellular)
   Genes: MetaCyc_GH07_1588_MONOMER

439. MNXR37839_i, EC 2.4.1.1
   alpha-D-glucose 1-phosphate(2-) <=> a debranched limit dextrin + phosphate  (intracellular)
   Genes: MetaCyc_GH07_1593_MONOMER

440. MNXR37629_i, EC 2.4.1.1
   a long-linear glucan + phosphate <=> a long-linear glucan + alpha-D-glucose 1-phosphate(2-)  (intracellular)
   Genes: MetaCyc_GH07_1593_MONOMER

441. MNXR61951_i, EC 2.4.1.-
   H(+) + dTDP + alpha-D-FucNAc4-(1->4)-beta-D-ManNAcA-(1->4)-D-GlcNAc-undecaprenyl diphosphate <=> beta-D-ManNAcA-(1->4)-alpha-D-GlcNAc-1-diphospho-ditrans,octacis-undecaprenol + dTDP-4-acetamido-4,6-dideoxy-D-galactose  (intracellular)

442. MNXR62348_i, EC 3.4.16.4
   a peptidoglycan dimer (meso-diaminopimelate containing) + 2 H2O <=> a peptidoglycan with D,D cross-links (meso-diaminopimelate containing) + 2 D-alanine zwitterion + Undecaprenyl diphosphate  (intracellular)
   Genes: MetaCyc_GH07_125_MONOMER or MetaCyc_GH07_1759_MONOMER

443. UDP-N-acetylmuramoyl-L-alanyl-D-glutamyl-6-carboxy-L-lysyl-D-alanyl-D-alanine carboxypeptidase, EC 3.4.17.8
   D-alanine zwitterion + UDP-N-acetylmuramoyl-L-alanyl-D-glutamyl-meso-2,6-diaminoheptanedioate-D-alanine(4-) <=> UDP-N-acetylmuramoyl-L-alanyl-D-glutamyl-6-carboxy-L-lysyl-D-alanyl-D-alanine + H2O  (intracellular)
   Genes: MetaCyc_GH07_125_MONOMER or MetaCyc_GH07_1759_MONOMER

444. MNXR62278_i, EC 3.4.16.4
   H(+) + a peptidoglycan with D,D cross-link (S. aureus) + 4 D-alanine zwitterion + Undecaprenyl diphosphate <=> 2 a peptidoglycan dimer (S. aureus) + 3 H2O  (intracellular)
   Genes: MetaCyc_GH07_125_MONOMER or MetaCyc_GH07_1759_MONOMER

445. MNXR62358_i, EC 3.4.16.4
   H(+) + a peptidoglycan with D,D cross-link (E. faecium) + 4 D-alanine zwitterion + Undecaprenyl diphosphate <=> 2 a peptidoglycan dimer (E. faeciums) + 3 H2O  (intracellular)
   Genes: MetaCyc_GH07_125_MONOMER or MetaCyc_GH07_1759_MONOMER

446. MNXR19851_i, EC 3.4.16.4
   D-alanine zwitterion + a N-acetylglucosamine--N-acetylmuramyl-(tetrapeptide) pyrophosphoryl-undecaprenol <=> a lipid II + H2O  (intracellular)
   Genes: MetaCyc_GH07_125_MONOMER or MetaCyc_GH07_1759_MONOMER

447. MNXR35070_i, EC 3.4.17.14
   D-alanine zwitterion + UDP-N-acetylmuramoyl-L-alanyl-γ-D-glutamyl-L-lysyl-D-alanine <=> UDP-N-acetylmuramoyl-L-alanyl-gamma-D-glutamyl-L-lysyl-D-alanyl-D-alanine(3-) + H2O  (intracellular)
   Genes: MetaCyc_GH07_125_MONOMER or MetaCyc_GH07_1759_MONOMER

448. MNXR26369_i, EC 6.3.2.10
   H(+) + UDP-N-acetylmuramoyl-L-alanyl-gamma-D-glutamyl-L-lysyl-D-alanyl-D-alanine(3-) + ADP + phosphate <=> ATP + D-alanyl-D-alanine + UDP-N-acetylmuramoyl-L-alanyl-D-gamma-glutamyl-L-lysine(3-)  (intracellular)
   Genes: MetaCyc_GH07_1279_MONOMER

449. MNXR21182_i
   4 H2O + 2 a peptidoglycan dimer (mycobacteria) <=> H(+) + a peptidoglycan with D,D cross-links (mycobacteria) + 4 D-alanine zwitterion + ω, mono-trans,octa-cis-decaprenyl diphosphate  (intracellular)
   Genes: MetaCyc_GH07_1784_MONOMER

450. MNXR21372_i, EC 2.4.1.-
   H(+) + ω, mono-trans,octa-cis-decaprenyl diphosphate + a peptidoglycan dimer (mycobacteria) <=> 2 N-acetylglucosamine--N-acetylmuramyl-(pentapeptide) pyrophosphoryl-decaprenol  (intracellular)
   Genes: MetaCyc_GH07_1784_MONOMER

451. MNXR21181_i
   4 H2O + 2 a peptidoglycan dimer (mycobacteria) <=> H(+) + a peptidoglycan with L,D cross-links (mycobacteria) + 4 D-alanine zwitterion + ω, mono-trans,octa-cis-decaprenyl diphosphate  (intracellular)

452. MNXR63920_i, EC 2.4.1.129
   H(+) + a peptidoglycan dimer (meso-diaminopimelate containing) + Undecaprenyl diphosphate <=> 2 N-acetylmuramoyl-L-alanyl-D-glutamyl-meso-2,6-diaminopimelyl-D-alanyl-D-alanine-diphosphoundecaprenyl-N-acetylglucosamine  (intracellular)
   Genes: MetaCyc_GH07_1075_MONOMER

453. MNXR61525_i, EC 2.4.1.129
   undecaprenyldiphosphonato-N-acetyl-(N-acetylglucosaminyl)muramoyl-L-alanyl-gamma-D-glutamyl-L-lysyl-D-alanyl-D-alanine + peptidoglycan <=> peptidoglycan + Undecaprenyl diphosphate  (intracellular)

454. MNXR61699_i, EC 3.2.1.17
   H2O + peptidoglycan <=> N-acetyl-D-glucosamine + a peptidoglycan with cleaved N-acetyl-glucosamine  (intracellular)
   Genes: MetaCyc_GH07_407_MONOMER

455. MNXR62645_i, EC 3.2.1.52
   H2O + beta-D-GlcpNAc-(1->4)-beta-D-GlcpNAc-(1->4)-beta-D-GlcpNAc <=> N-acetyl-D-glucosamine + N,N'-diacetylchitobiose  (intracellular)
   Genes: MetaCyc_GH07_47_MONOMER

456. MNXR63873_i, EC 2.7.7.-
   single-stranded DNA <=> a short RNA Segment  (intracellular)
   Genes: MetaCyc_GH07_816_MONOMER

457. RXN-14029
   a purine 2'-deoxyribonucleoside: + phosphate <=> purine nucleobase + 2-deoxy-alpha-D-ribose 1-phosphate(2-)  (intracellular)
   Genes: MetaCyc_GH07_793_MONOMER

458. MNXR37677_i, EC 2.4.2.1
   purine ribonucleoside + arsenate(2-) <=> ribose-1-arsenate + purine nucleobase  (intracellular)
   Genes: MetaCyc_GH07_793_MONOMER

459. MNXR37237_i, EC 2.4.2.1
   purine ribonucleoside + phosphate <=> alpha-D-ribose 1-phosphate(2-) + purine nucleobase  (intracellular)
   Genes: MetaCyc_GH07_793_MONOMER

460. MNXR20037_i, EC 5.3.3.14
   a cis-Δ3-decenoyl-[acp] <=> a trans-Δ2-decenoyl-[acp]  (intracellular)
   Genes: MetaCyc_GH07_1646_MONOMER

461. MNXR9192_i, EC 5.4.99.27
   a tRNA pseudouridine13 <=> a tRNA uridine13  (intracellular)
   Genes: MetaCyc_GH07_1614_MONOMER or MetaCyc_GH07_1641_MONOMER

462. MNXR9193_i, EC 5.4.99.28
   a tRNA pseudouridine32 <=> a tRNA uridine32  (intracellular)
   Genes: MetaCyc_GH07_1614_MONOMER or MetaCyc_GH07_1641_MONOMER

463. MNXR63919_i
   3-trans,5-cis-tetradecadienoyl-CoA <=> 2-trans,5-cis-tetradecadienoyl-CoA  (intracellular)

464. MNXR24269_i
   H2O + 2-trans,5-cis-tetradecadienoyl-CoA <=> 3-hydroxy-5-cis-tetradecenoyl-CoA  (intracellular)

465. MNXR48354_i, EC 5.4.99.12
   a tRNA pseudouridine38-40 <=> a tRNA uridine38-40  (intracellular)
   Genes: MetaCyc_GH07_1614_MONOMER or MetaCyc_GH07_1641_MONOMER

466. MNXR9191_i, EC 5.4.99.26
   a tRNA pseudouridine65 <=> a tRNA uridine65  (intracellular)
   Genes: MetaCyc_GH07_1614_MONOMER or MetaCyc_GH07_1641_MONOMER

467. MNXR19655_i, EC 3.1.22.4
   DNA combined with exogenous DNA to form a recombinational junction <=> resolution of recombinational junction formation of two intact strands  (intracellular)
   Genes: MetaCyc_GH07_152_MONOMER

468. MNXR63871_i
   ADP + single-stranded DNA + phosphate <=> a supercoiled duplex DNA + ATP  (intracellular)
   Genes: MetaCyc_GH07_859_MONOMER or MetaCyc_GH07_1248_MONOMER or MetaCyc_GH07_1549_MONOMER or MetaCyc_GH07_2053_MONOMER

469. MNXR62919_i, EC 3.1.3.27
   H2O + phosphatidylglycerophosphate (1-octadecenoyl(9Z), 2-palmitoyl) <=> phosphate + 1-18:1-2-16:0-phosphatidylglycerol  (intracellular)
   Genes: MetaCyc_GH07_1597_MONOMER

470. MNXR24145_i
   a mismatched DNA base pair <=> a properly matched DNA base pair  (intracellular)
   Genes: MetaCyc_GH07_599_MONOMER or MetaCyc_GH07_1087_MONOMER or MetaCyc_GH07_2046_MONOMER

471. MNXR24228_i, EC 3.5.1.28
   GlcNAc-1,6-anhMurNAc-L-Ala-γ-D-Glu-DAP-D-Ala + H2O <=> N-acetyl-β-D-glucosamine(anhydrous)-N-acetylmuramate + L-alanyl-gamma-D-glutamyl-meso-diaminopimelate-D-alanine  (intracellular)
   Genes: MetaCyc_GH07_106_MONOMER

472. MNXR63890_i, EC 3.2.1.52
   N-acetyl-beta-D-glucosamine + 1,6-anhydro-N-acetyl-beta-muramate <=> N-acetyl-β-D-glucosamine(anhydrous)-N-acetylmuramate + H2O  (intracellular)
   Genes: MetaCyc_GH07_47_MONOMER

473. MNXR61701_i, EC 3.2.1.23
   H2O + a beta-D-galactoside <=> beta-D-galactose + a non galactosylated galactose acceptor  (intracellular)
   Genes: MetaCyc_GH07_2035_MONOMER

474. MNXR61892_i, EC 3.2.1.108, 3.2.1.23
   H2O + alpha-lactose <=> beta-D-glucose + beta-D-galactose  (intracellular)
   Genes: MetaCyc_GH07_2035_MONOMER

475. MNXR20574_i, EC 2.7.1.60
   H(+) + ADP + an N-acyl-D-mannosamine 6-phosphate <=> ATP + an N-acyl-D-mannosamine  (intracellular)
   Genes: MetaCyc_GH07_65_MONOMER

476. MNXR63869_i, EC 3.9.1.-
   GMP(3-) + N(alpha)-acetyl-L-lysine methyl ester <=> N(epsilon)-(5'-guanylyl)-N(alpha)-acetyl-L-lysine methyl ester + H2O  (intracellular)
   Genes: MetaCyc_GH07_49_MONOMER

477. MNXR62415_i, EC 3.2.1.52
   H2O + an N-acetyl-D-galactosalaminyl-[glycoprotein] <=> Polysaccharide + N-acetyl-beta-D-galactosamine  (intracellular)
   Genes: MetaCyc_GH07_47_MONOMER

478. MNXR61712_i, EC 3.2.1.52
   an N-acetyl-β-D-hexosaminide + H2O <=> an N-acetyl-β-D-hexosamine + A  (intracellular)
   Genes: MetaCyc_GH07_47_MONOMER

479. MNXR61838_i, EC 5.99.1.3
   ATP + double-stranded DNA <=> a negatively supercoiled DNA + ADP + phosphate  (intracellular)
   Genes: MetaCyc_GH07_664_MONOMER or MetaCyc_GH07_1978_MONOMER

480. MNXR20040_i, EC 5.99.1.2
   a negatively supercoiled DNA <=> a relaxed DNA  (intracellular)
   Genes: MetaCyc_GH07_496_MONOMER or MetaCyc_GH07_988_MONOMER or MetaCyc_GH07_1238_MONOMER or MetaCyc_GH07_1895_MONOMER or MetaCyc_GH07_1897_MONOMER

481. S-(2-Hydroxyacyl)glutathione hydrolase, EC 3.1.2.6
   H2O + S-(2-hydroxyacyl)glutathione <=> glutathione + 2-hydroxy carboxylate  (intracellular)
   Genes: MetaCyc_GH07_1974_MONOMER

482. MNXR20655_i, EC 1.8.4.-
   2 glutathione + an oxidized glutaredoxin <=> glutathione disulfide(2-) + a reduced glutaredoxin  (intracellular)

483. MNXR20038_i, EC 5.3.4.1
   a protein with correct disulfide bonds <=> a protein with incorrect disulfide bonds  (intracellular)
   Genes: MetaCyc_GH07_566_MONOMER or MetaCyc_GH07_1525_MONOMER

484. MNXR9565_i, EC 1.14.11.34
   H(+) + H2O + guanidine + (S)-1-pyrroline-5-carboxylate <=> H(+) + N(omega)-hydroxyarginine  (intracellular)

485. MNXR37688_i, EC 6.2.1.26
   ADP + phosphate + 4-(2'-carboxyphenyl)-4-oxobutyryl-CoA <=> CoA + 2-succinatobenzoate + ATP  (intracellular)
   Genes: MetaCyc_GH07_1958_MONOMER

486. MNXR61623_i, EC 2.8.3.9
   acetoacetate + butanoyl-CoA <=> butyrate + acetoacetyl-CoA  (intracellular)

487. MNXR49853_i, EC 3.4.-.-
   H2O + peptidoglycan D-alanyl-DAP crosslink <=> peptidoglycan tetrapeptide, glycan chain 1 + peptidoglycan tetrapeptide, glycan chain 2  (intracellular)
   Genes: MetaCyc_GH07_39_MONOMER or MetaCyc_GH07_820_MONOMER or MetaCyc_GH07_1955_MONOMER

488. D-arabinose-5-phosphate aldose-ketose-isomerase, EC 5.3.1.13
   D-arabinose 5-phosphate <=> D-ribulose 5-phosphate(2-)  (intracellular)
   Genes: MetaCyc_GH07_1471_MONOMER

489. MNXR24324_i, EC 3.1.13.1
   AMP + RNase II substrate with no poly-A tail <=> RNase II poly-A substrate mRNA  (intracellular)
   Genes: MetaCyc_GH07_1107_MONOMER or MetaCyc_GH07_1909_MONOMER or MetaCyc_GH07_1937_MONOMER

490. MNXR24217_i, EC 3.2.1.-
   a peptidoglycan polymer <=> a peptidoglycan polymer with GlcNAc end + a peptidoglycan polymer with 1,6-anhydromuropeptide end  (intracellular)
   Genes: MetaCyc_GH07_937_MONOMER or MetaCyc_GH07_1077_MONOMER or MetaCyc_GH07_1362_MONOMER

491. MNXR56026_i, EC 6.3.2.-
   H(+) + UDP-N-acetylmuramoyl-L-alanyl-D-gamma-glutamyl-meso-2,6-diaminoheptanedioate(4-) + ADP + phosphate <=> ATP + UDP-N-acetyl-alpha-D-muramate + L-Ala-D-Glu-meso-A2pm  (intracellular)
   Genes: MetaCyc_GH07_1359_MONOMER

492. MNXR62606_i, EC 3.1.1.29
   H2O + Asn-tRNA(Asn) <=> 2 H(+) + L-asparagine zwitterion + tRNA(Asn)  (intracellular)
   Genes: MetaCyc_GH07_1345_MONOMER

493. MNXR61873_i, EC 3.1.1.29
   H2O + N-substituted aminoacyl-tRNA <=> an N-substituted amino acid + polynucleotide  (intracellular)
   Genes: MetaCyc_GH07_1345_MONOMER

494. MNXR62063_i, EC 2.3.2.12
   a peptidyl aminoacyl tRNA + polynucleotide <=> a peptidyl tRNA + alpha-aminoacyl-tRNA  (intracellular)
   Genes: MetaCyc_GH07_1784_MONOMER

495. MNXR63853_i
   polynucleotide <=> tRNA containing 5,6-dihydrouridine  (intracellular)
   Genes: MetaCyc_GH07_469_MONOMER or MetaCyc_GH07_914_MONOMER or MetaCyc_GH07_947_MONOMER

496. Acyl-CoA hydrolase, EC 3.1.2.18, 3.1.2.19, 3.1.2.20
   H2O + acyl-CoA <=> H(+) + CoA + fatty acid anion  (intracellular)
   Genes: MetaCyc_GH07_1125_MONOMER or MetaCyc_GH07_1343_MONOMER

497. Acyl phosphate phosphohydrolase, EC 3.6.1.7
   H(+) + fatty acid anion + phosphate <=> acyl monophosphate + H2O  (intracellular)
   Genes: MetaCyc_GH07_1639_MONOMER

498. MNXR21362_i, EC 1.1.98.2
   6-O-phosphono-D-glucono-1,5-lactone + a reduced cofactor F420 <=> beta-D-glucose 6-phosphate(2-) + an oxidized factor F420  (intracellular)
   Genes: MetaCyc_GH07_748_MONOMER

499. MNXR63918_i, EC 3.1.2.-
   H2O + 3-trans,5-cis-tetradecadienoyl-CoA <=> H(+) + CoA + 3-trans,5-cis-tetradecadienoate  (intracellular)
   Genes: MetaCyc_GH07_1125_MONOMER or MetaCyc_GH07_1343_MONOMER

500. MNXR9190_i, EC 5.4.99.25
   a tRNA pseudouridine55 <=> a tRNA uridine55  (intracellular)
   Genes: MetaCyc_GH07_1614_MONOMER or MetaCyc_GH07_1641_MONOMER or MetaCyc_GH07_1901_MONOMER

501. MNXR61645_i, EC 3.1.21.1
   double-stranded DNA <=> a 5' phosphodinucleotide + a 5'-phosphooligonucleotide  (intracellular)
   Genes: MetaCyc_GH07_1305_MONOMER

502. MNXR49336_i, EC 5.2.1.8
   peptidylproline (ω = 180) <=> peptidylproline (ω = 0)  (intracellular)
   Genes: MetaCyc_GH07_50_MONOMER or MetaCyc_GH07_334_MONOMER or MetaCyc_GH07_527_MONOMER or MetaCyc_GH07_760_MONOMER or MetaCyc_GH07_1007_MONOMER or MetaCyc_GH07_1304_MONOMER

503. RXN-14026
   CMP + H2O <=> cytidine + phosphate  (intracellular)
   Genes: MetaCyc_GH07_1290_MONOMER

504. MNXR49556_i
   an epoxyqueuosine34 in tRNA <=> queuosine at position 34 of a tRNA  (intracellular)

505. MNXR20567_i, EC 2.7.1.59
   H(+) + N-acetyl-D-glucosamine 6-phosphate + ADP <=> N-acetyl-beta-D-glucosamine + ATP  (intracellular)
   Genes: MetaCyc_GH07_1890_MONOMER

506. MNXR21669_i, EC 4.2.1.-
   H2O + 5-chloro-4-hydroxy-2-oxopentanoate <=> 5-chloro-5-deoxy-D-ribonate  (intracellular)
   Genes: MetaCyc_GH07_581_MONOMER

507. BIOMASS_REACTION
   glycine + L-tyrosine zwitterion + L-aspartate(1-) + L-lysinium(1+) + L-threonine zwitterion + L-isoleucine zwitterion + L-leucine zwitterion + L-valine zwitterion + L-argininium(1+) + L-asparagine zwitterion + glutamate(1-) + L-glutamine zwitterion + L-proline + L-histidine zwitterion + L-alanine zwitterion + L-serine + L-cysteine zwitterion + L-methionine zwitterion + L-phenylalanine + L-tryptophan zwitterion + AMP + GMP(3-) + CMP + UMP(2-) + dAMP + dGMP(2-) + dCMP(2-) + dTMP + glycogen + ATP => ADP + phosphate + biomass  (biomass)

508. MNXR19827_i, EC 3.4.11.-, 3.4.11.2, 3.4.21.-
   polypeptide <=> 2 polypeptide  (intracellular)
   Genes: MetaCyc_GH07_1838_MONOMER or MetaCyc_GH07_2001_MONOMER

509. MNXR20341_i, EC 3.6.1.11
   H2O + long chain polyphosphate <=> long chain polyphosphate + phosphate  (intracellular)
   Genes: MetaCyc_GH07_623_MONOMER